adenosine nucleotides degradation II in an organism or community that the file does not name
Subsystem of Cecum.out.p_ctg.gfa.seq.fa.len.circular.fa.009 (ParkinsonLab/ChickenGIT_modeling), a genome-scale metabolic model of an organism or community that the file does not name. It holds 11 reactions and 2 genes.

1. Adenosine:phosphate alpha-D-ribosyltransferase, EC 2.4.2.1
   Phosphate + Adenosine <-> Ribose 1-phosphate + Adenine  (cytosol)
   Genes: Cecum_out_p_ctg_gfa_seq_fa_len_circular__1097919_1097203

2. Deoxyadenosine:orthophosphate ribosyltransferase, EC 2.4.2.1
   Phosphate + Deoxyadenosine <-> Adenine + deoxyribose-1-phosphate  (cytosol)
   Genes: Cecum_out_p_ctg_gfa_seq_fa_len_circular__1097919_1097203

3. Deoxyguanosine:orthophosphate ribosyltransferase, EC 2.4.2.2, 2.4.2.4
   Phosphate + Deoxyguanosine <-> deoxyribose-1-phosphate + Guanine  (cytosol)
   Genes: Cecum_out_p_ctg_gfa_seq_fa_len_circular__1097919_1097203 or Cecum_out_p_ctg_gfa_seq_fa_len_circular__987183_988376

4. guanosine:phosphate alpha-D-ribosyltransferase, EC 2.4.2.1
   Phosphate + Guanosine <-> Ribose 1-phosphate + Guanine  (cytosol)
   Genes: Cecum_out_p_ctg_gfa_seq_fa_len_circular__1097919_1097203

5. inosine:phosphate alpha-D-ribosyltransferase, EC 2.4.2.1
   Phosphate + Inosine <-> Ribose 1-phosphate + HYXN  (cytosol)
   Genes: Cecum_out_p_ctg_gfa_seq_fa_len_circular__1097919_1097203

6. Deoxyinosine:orthophosphate ribosyltransferase, EC 2.4.2.2, 2.4.2.4
   Phosphate + Deoxyinosine <-> deoxyribose-1-phosphate + HYXN  (cytosol)
   Genes: Cecum_out_p_ctg_gfa_seq_fa_len_circular__1097919_1097203 or Cecum_out_p_ctg_gfa_seq_fa_len_circular__987183_988376

7. deoxyuridine:orthophosphate 2-deoxy-D-ribosyltransferase, EC 2.4.2.2, 2.4.2.4
   Phosphate + Deoxyuridine <-> Uracil + deoxyribose-1-phosphate  (cytosol)
   Genes: Cecum_out_p_ctg_gfa_seq_fa_len_circular__1097919_1097203 or Cecum_out_p_ctg_gfa_seq_fa_len_circular__987183_988376

8. purine-nucleoside:phosphate ribosyltransferase, EC 2.4.2.1
   Phosphate + Nebularine <-> Ribose 1-phosphate + Purine  (cytosol)
   Genes: Cecum_out_p_ctg_gfa_seq_fa_len_circular__1097919_1097203

9. N-Ribosylnicotinamide:orthophosphate ribosyltransferase, EC 2.4.2.1
   Phosphate + N-Ribosylnicotinamide -> H+ + Ribose 1-phosphate + Nicotinamide  (cytosol)
   Genes: Cecum_out_p_ctg_gfa_seq_fa_len_circular__1097919_1097203

10. Nicotinate D-ribonucleoside:orthophosphate ribosyltransferase, EC 2.4.2.1
   Phosphate + Nicotinate D-ribonucleoside -> H+ + Ribose 1-phosphate + Niacin  (cytosol)
   Genes: Cecum_out_p_ctg_gfa_seq_fa_len_circular__1097919_1097203

11. Xanthosine:orthophosphate ribosyltransferase, EC 2.4.2.1
   Phosphate + Xanthosine -> Ribose 1-phosphate + XAN  (cytosol)
   Genes: Cecum_out_p_ctg_gfa_seq_fa_len_circular__1097919_1097203